One subsystem of ecoli_k12_genome (kshitijtandon/fisabio-gapseq-workshop), a genome-scale metabolic model of an organism or community that the file does not name: 5 reactions and 2 genes.

reaction | equation | compartment | EC | gene rule | PMID
propanoyl-CoA:formate C-propanoyltransferase | CoA + 2-Oxobutyrate → Formate + Propionyl-CoA | cytosol | 2.3.1.54 | NP_415423.1 or YP_026205.1 | -
Acetyl-CoA:formate C-acetyltransferase | Pyruvate + CoA → Acetyl-CoA + Formate | cytosol | 2.3.1.54 | NP_415423.1 or YP_026205.1 | -
pyruvate ferredoxin oxidoreductase | H+ + CO2 + Acetyl-CoA + 2 Reducedferredoxin ⇌ Pyruvate + CoA + 2 Oxidizedferredoxin | cytosol | 1.2.7.1 | - | -
PDH2 | 2 H+ + Pyruvate + CoA + FMN → CO2 + Acetyl-CoA + FMNH2 | cytosol | 1.2.7.1, 1.2.7.2 | - | -
2-oxobutanoate:ferredoxin 2-oxidoreductase (CoA-propionylating) | CoA + 2-Oxobutyrate + 2 Oxidizedferredoxin → H+ + CO2 + Propionyl-CoA + 2 Reducedferredoxin | cytosol | 1.2.7.1, 1.2.7.2 | - | -

Subsystem: reductive monocarboxylic acid cycle